Glycolysis and Gluconeogenesis in Hydrogenovibrio crunogenus
Subsystem of Thiomicrospira_crunogena_XCL-2_SEED_model (yw595/SEED), a genome-scale metabolic model of Hydrogenovibrio crunogenus. It holds 5 reactions and 5 genes.

1. D-Glyceraldehyde-3-phosphate:NAD+ oxidoreductase(phosphorylating), EC 1.2.1.13
   NAD + Phosphate + Glyceraldehyde3-phosphate <-> NADH + 1,3-Bisphospho-D-glycerate  (cytosol)
   Genes: peg.2131

2. ATP:3-phospho-D-glycerate 1-phosphotransferase, EC 2.7.2.3
   ATP + H+ + 3-Phosphoglycerate <-> ADP + 1,3-Bisphospho-D-glycerate  (cytosol)
   Genes: peg.2130

3. 2-Phospho-D-glycerate 2,3-phosphomutase, EC 5.4.2.4
   2-Phospho-D-glycerate <-> 3-Phosphoglycerate  (cytosol)
   Genes: peg.1283

4. 2-Phospho-D-glycerate hydro-lyase, EC 4.2.1.11
   2-Phospho-D-glycerate <-> H2O + Phosphoenolpyruvate  (cytosol)
   Genes: peg.1111

5. D-Fructose-1,6-bisphosphate 1-phosphohydrolase, EC 3.1.3.11
   H2O + D-fructose-1,6-bisphosphate -> Phosphate + H+ + D-fructose-6-phosphate  (cytosol)
   Genes: peg.1665

Genes: peg.2131, peg.1283, peg.1111, peg.2130, peg.1665